Cardiolipin Biosynthesis CL(12:0/13:0/a-13:0/a-15:0) (SMP0189678)

Organism: Homo sapiens
Category: Metabolite Pathway / Metabolic

Reactions among these elements
1. Dihydroxyacetone phosphate + NADH => Glycerol 3-phosphate + NAD; enzyme: Glycerol-3-phosphate dehydrogenase [NAD(+)], cytoplasmic (GPD1)
2. Lauroyl-CoA + Glycerol 3-phosphate => Coenzyme A + LysoPA(12:0/0:0); enzyme: Glycerol-3-phosphate acyltransferase (GPAM), glycerol-3-phosphate acyltransferase

Proteins
Glycerol-3-phosphate dehydrogenase [NAD(+)], cytoplasmic (GPD1, P21695); 1-Acyl-sn-glycerol-3-phosphate acyltransferase epsilon (AGPAT5, Q9NUQ2); Phosphatidate cytidylyltransferase 2 (CDS2, O95674); CDP-diacylglycerol--glycerol-3-phosphate 3-phosphatidyltransferase, mitochondrial (PGS1, Q32NB8); Phosphatidylglycerophosphatase and protein-tyrosine phosphatase 1 (PTPMT1, Q8WUK0); Cardiolipin synthase (CRLS1, Q9UJA2); Glycerol-3-phosphate acyltransferase

Genes in the diagram
GPAM

Metabolites
CDP-DG(a-13:0/a-15:0); Coenzyme A; Cytidine monophosphate; Cytidine triphosphate; Dihydroxyacetone phosphate; Glycerol 3-phosphate; Hydrogen Ion; Lauroyl-CoA; LysoPA(12:0/0:0); NAD; NADH; PG(16:0/16:0); Phosphate; Pyrophosphate; Tridecanoyl-CoA; Water

Description
Cardiolipin (CL) is an important component of the inner mitochondrial membrane where it constitutes about 20% of the total lipid composition. It is essential for the optimal function of numerous enzymes that are involved in mitochondrial energy metabolism (Wikipedia). Cardiolipin biosynthesis occurs mainly in the mitochondria, but there also exists an alternative synthesis route for CDP-diacylglycerol that takes place in the endoplasmic reticulum. This second route may supplement this pathway. All membrane-localized enzymes are coloured dark green in the image. First, dihydroxyacetone phosphate (or glycerone phosphate) from glycolysis is used by the cytosolic enzyme glycerol-3-phosphate dehydrogenase [NAD(+)] to synthesize sn-glycerol 3-phosphate. Second, the mitochondrial outer membrane enzyme glycerol-3-phosphate acyltransferase esterifies an acyl-group to the sn-1 position of sn-glycerol 3-phosphate to form 1-acyl-sn-glycerol 3-phosphate (lysophosphatidic acid or LPA). Third, the enzyme 1-acyl-sn-glycerol-3-phosphate acyltransferase converts LPA into phosphatidic acid (PA or 1,2-diacyl-sn-glycerol 3-phosphate) by esterifying an acyl-group to the sn-2 position of the glycerol backbone. PA is then transferred to the inner mitochondrial membrane to continue cardiolipin synthesis. Fourth, magnesium-dependent phosphatidate cytidylyltransferase catalyzes the conversion of PA into CDP-diacylglycerol. Fifth, CDP-diacylglycerol--glycerol-3-phosphate 3-phosphatidyltransferase synthesizes phosphatidylglycerophosphate (PGP). Sixth, phosphatidylglycerophosphatase and protein-tyrosine phosphatase dephosphorylates PGP to form phosphatidylglycerol (PG). Last, cardiolipin synthase catalyzes the synthesis of cardiolipin by transferring a phosphatidyl group from a second CDP-diacylglycerol to PG. It requires a divalent metal cation cofactor.

References
PMID 16678169, PMID 21173190, PMID 22409430, PMID 16460752, PMID 24549054, PMID 7772607, PMID 14702039, PMID 17974005